One subsystem of KBase model GCF_000189415.1, a genome-scale metabolic model of Weeksella virosa DSM 16922: 3 reactions and 2 genes.
The model file names no subsystems; reactions are grouped by the subsystem or pathway that their identifiers have in BiGG, VMH, KEGG or MetaCyc, so a group may be only a fragment of its pathway.

reaction | equation | compartment | EC | gene rule | PMID
Na+/Proline-L symporter | L-Proline [extracellular space] + Na+ [extracellular space] <-> L-Proline [cytosol] + Na+ [cytosol] | several | - | WEEVI_RS07360 | -
phosphate transport in/out via three Na+ symporter | Phosphate [extracellular space] + 3 Na+ [extracellular space] <-> Phosphate [cytosol] + 3 Na+ [cytosol] | several | 2.A.58.-.- | WEEVI_RS08195 | -
calcium transport in/out via proton antiporter | Ca2+ [extracellular space] + H+ [cytosol] -> Ca2+ [cytosol] + H+ [extracellular space] | several | 2.A.19.-.- | - | -

Subsystem: Transport, extracellular